bin76.mdl (vicru93/Community-scale-metabolic-modelling-in-AD): Pyrimidine metabolism
Organism: an organism or community that the file does not name
49 reactions and 31 genes.
The model file names no subsystems; reactions are grouped by the subsystem or pathway that their identifiers have in BiGG, VMH, KEGG or MetaCyc, so a group may be only a fragment of its pathway.

1. ATP:CMP phosphotransferase (rxn00364_c0), EC 2.7.4.14, 2.7.4.25
   ATP + CMP + H+ ⇌ ADP + CDP  (cytosol)
   Genes: bin76.fa_assembly.RAST.CDS.1252 and bin76.fa_assembly.RAST.CDS.1252_mRNA
   Rhea 11603, 11601; KEGG R00512; MetaNetX MNXR97047

2. ATP:CDP phosphotransferase (rxn00409_c0), EC 2.7.4.6
   ATP + CDP ⇌ ADP + CTP  (cytosol)
   Genes: bin76.fa_assembly.RAST.CDS.1564_mRNA and bin76.fa_assembly.RAST.CDS.1564
   Rhea 25238, 25240; KEGG R00570; MetaNetX MNXR101936

3. 2'-Deoxyuridine 5'-triphosphate:oxydized-thioredoxin 2'-oxidoreductase (rxn05235_c0), EC 1.17.4.2
   CTP + trdrd → H2O + dCTP + trdox  (cytosol)
   Genes: bin76.fa_assembly.RAST.CDS.1353 and bin76.fa_assembly.RAST.CDS.1215 and bin76.fa_assembly.RAST.CDS.1353_mRNA and bin76.fa_assembly.RAST.CDS.1215_mRNA
   KEGG R02022; MetaNetX MNXR104076

4. ATP:dCDP phosphotransferase (rxn01673_c0), EC 2.7.4.6
   ATP + dCDP ⇌ ADP + dCTP  (cytosol)
   Genes: bin76.fa_assembly.RAST.CDS.1564_mRNA and bin76.fa_assembly.RAST.CDS.1564
   Rhea 27679, 27681; KEGG R02326; MetaNetX MNXR101939

5. dCTP:cytidine 5'-phosphotransferase (rxn01705_c0), EC 2.7.1.48
   dCTP + Cytidine ⇌ CMP + H+ + dCDP  (cytosol)
   Genes: bin76.fa_assembly.RAST.CDS.228_mRNA and bin76.fa_assembly.RAST.CDS.228
   KEGG R02371; MetaNetX MNXR97200

6. ATP:dCMP phosphotransferase (rxn01219_c0), EC 2.7.4.14, 2.7.4.25
   ATP + H+ + dCMP ⇌ ADP + dCDP  (cytosol)
   Genes: bin76.fa_assembly.RAST.CDS.1252 and bin76.fa_assembly.RAST.CDS.1252_mRNA
   Rhea 25097, 25095; KEGG R01665; MetaNetX MNXR97053

7. dCTP:uridine 5'-phosphotransferase (rxn01674_c0), EC 2.7.1.48
   Uridine + dCTP ⇌ H+ + UMP + dCDP  (cytosol)
   Genes: bin76.fa_assembly.RAST.CDS.228_mRNA and bin76.fa_assembly.RAST.CDS.228
   KEGG R02327; MetaNetX MNXR97206

8. dATP:uridine 5'-phosphotransferase (rxn01129_c0), EC 2.7.1.48
   dATP + Uridine ⇌ H+ + UMP + dADP  (cytosol)
   Genes: bin76.fa_assembly.RAST.CDS.228_mRNA and bin76.fa_assembly.RAST.CDS.228
   KEGG R01549; MetaNetX MNXR97177

9. Uridine 5'-monophosphate phosphohydrolase (rxn00708_c0), EC 3.1.3.5
   H2O + UMP → Phosphate + Uridine  (cytosol)
   Genes: bin76.fa_assembly.RAST.CDS.446_mRNA and bin76.fa_assembly.RAST.CDS.446
   Rhea 29362; KEGG R00963; MetaNetX MNXR102032

10. dTTP:uridine 5'-phosphotransferase (rxn01516_c0), EC 2.7.1.48
   Uridine + TTP → H+ + UMP + dTDP  (cytosol)
   Genes: bin76.fa_assembly.RAST.CDS.228_mRNA and bin76.fa_assembly.RAST.CDS.228
   KEGG R02097; MetaNetX MNXR141920, MNXR97811

11. dGTP:uridine 5'-phosphotransferase (rxn01370_c0), EC 2.7.1.48
   dGTP + Uridine ⇌ H+ + UMP + dGDP  (cytosol)
   Genes: bin76.fa_assembly.RAST.CDS.228_mRNA and bin76.fa_assembly.RAST.CDS.228
   KEGG R01880; MetaNetX MNXR97351

12. ATP:UMP phosphotransferase (rxn00119_c0), EC 2.7.4.4, 2.7.4.14, 2.7.4.22
   ATP + H+ + UMP ⇌ ADP + UDP  (cytosol)
   Genes: bin76.fa_assembly.RAST.CDS.1261 and bin76.fa_assembly.RAST.CDS.640 and bin76.fa_assembly.RAST.CDS.1262
   Rhea 24401, 24403; KEGG R00158; MetaNetX MNXR105118

13. dUTP:uridine 5'-phosphotransferase (rxn01679_c0), EC 2.7.1.48
   Uridine + dUTP ⇌ H+ + UMP + dUDP  (cytosol)
   Genes: bin76.fa_assembly.RAST.CDS.228_mRNA and bin76.fa_assembly.RAST.CDS.228
   KEGG R02332; MetaNetX MNXR97823

14. ITP:uridine 5'-phosphotransferase (rxn00715_c0), EC 2.7.1.48
   ITP + Uridine ⇌ H+ + IDP + UMP  (cytosol)
   Genes: bin76.fa_assembly.RAST.CDS.228_mRNA and bin76.fa_assembly.RAST.CDS.228
   KEGG R00970; MetaNetX MNXR105164

15. ITP:cytidine 5'-phosphotransferase (rxn00707_c0), EC 2.7.1.48
   ITP + Cytidine ⇌ CMP + H+ + IDP  (cytosol)
   Genes: bin76.fa_assembly.RAST.CDS.228_mRNA and bin76.fa_assembly.RAST.CDS.228
   KEGG R00962; MetaNetX MNXR100885

16. dUTP:cytidine 5'-phosphotransferase (rxn01706_c0), EC 2.7.1.48
   dUTP + Cytidine ⇌ CMP + H+ + dUDP  (cytosol)
   Genes: bin76.fa_assembly.RAST.CDS.228_mRNA and bin76.fa_assembly.RAST.CDS.228
   KEGG R02372; MetaNetX MNXR97821

17. ATP:dUDP phosphotransferase (rxn01678_c0), EC 2.7.4.6
   ATP + dUDP ⇌ ADP + dUTP  (cytosol)
   Genes: bin76.fa_assembly.RAST.CDS.1564_mRNA and bin76.fa_assembly.RAST.CDS.1564
   Rhea 28585, 28583; KEGG R02331; MetaNetX MNXR101938

18. dUTP nucleotidohydrolase (rxn01519_c0), EC 3.6.1.23, 3.6.1.19
   H2O + dUTP → PPi + 2 H+ + dUMP  (cytosol)
   Genes: bin76.fa_assembly.RAST.CDS.1042 and bin76.fa_assembly.RAST.CDS.1042_mRNA
   Rhea 10251, 10249; KEGG R02100; MetaNetX MNXR97822

19. 2'-Deoxyuridine 5'-monophosphate phosphohydrolase (rxn01521_c0), EC 3.1.3.5
   H2O + dUMP → Phosphate + Deoxyuridine  (cytosol)
   Genes: bin76.fa_assembly.RAST.CDS.446_mRNA and bin76.fa_assembly.RAST.CDS.446
   Rhea 29358; KEGG R02102; MetaNetX MNXR102028

20. ATP:deoxyuridine 5'-phosphotransferase (rxn01518_c0), EC 2.7.1.21
   ATP + Deoxyuridine → ADP + H+ + dUMP  (cytosol)
   Genes: bin76.fa_assembly.RAST.CDS.498 and bin76.fa_assembly.RAST.CDS.498_mRNA
   Rhea 28207, 28209; KEGG R02099; MetaNetX MNXR97817

21. 5,10-Methylenetetrahydrofolate:dUMP C-methyltransferase (rxn01520_c0), EC 2.1.1.45
   5-10-Methylenetetrahydrofolate + dUMP → dTMP + Dihydrofolate  (cytosol)
   Genes: bin76.fa_assembly.RAST.CDS.604 and bin76.fa_assembly.RAST.CDS.604_mRNA
   Rhea 12107, 12105; KEGG R02101; MetaNetX MNXR141921, MNXR104889

22. Thymidylate 5'-phosphohydrolase (rxn01145_c0), EC 3.1.3.35, 3.1.3.5
   H2O + dTMP → Phosphate + Thymidine  (cytosol)
   Genes: bin76.fa_assembly.RAST.CDS.446_mRNA and bin76.fa_assembly.RAST.CDS.446
   Rhea 11083; KEGG R01569; MetaNetX MNXR102035

23. ATP:thymidine 5'-phosphotransferase (rxn01143_c0), EC 2.7.1.21
   ATP + Thymidine → ADP + H+ + dTMP  (cytosol)
   Genes: bin76.fa_assembly.RAST.CDS.498 and bin76.fa_assembly.RAST.CDS.498_mRNA
   Rhea 19132, 19130; KEGG R01567; MetaNetX MNXR104885

24. ATP:dTMP phosphotransferase (rxn01513_c0), EC 2.7.4.9, 2.7.4.12, 2.7.4.13
   ATP + H+ + dTMP → ADP + dTDP  (cytosol)
   Rhea 13518, 13520; KEGG R02094; MetaNetX MNXR97804

25. ATP:dTDP phosphotransferase (rxn01512_c0), EC 2.7.4.6
   ATP + dTDP ⇌ ADP + TTP  (cytosol)
   Genes: bin76.fa_assembly.RAST.CDS.1564_mRNA and bin76.fa_assembly.RAST.CDS.1564
   Rhea 27683, 27685; KEGG R02093; MetaNetX MNXR101937, MNXR141917

26. dTTP:cytidine 5'-phosphotransferase (rxn01515_c0), EC 2.7.1.48
   TTP + Cytidine → CMP + H+ + dTDP  (cytosol)
   Genes: bin76.fa_assembly.RAST.CDS.228_mRNA and bin76.fa_assembly.RAST.CDS.228
   KEGG R02096; MetaNetX MNXR97808, MNXR141919

27. deoxyuridine:orthophosphate 2-deoxy-D-ribosyltransferase (rxn01799_c0), EC 2.4.2.1, 2.4.2.23, 2.4.2.3, 2.4.2.4
   Phosphate + Deoxyuridine ⇌ Uracil + deoxyribose-1-phosphate  (cytosol)
   Genes: bin76.fa_assembly.RAST.CDS.108 and bin76.fa_assembly.RAST.CDS.108_mRNA
   Rhea 22827; KEGG R02484; MetaNetX MNXR97818, MNXR138258

28. dGTP:cytidine 5'-phosphotransferase (rxn01510_c0), EC 2.7.1.48
   dGTP + Cytidine ⇌ CMP + H+ + dGDP  (cytosol)
   Genes: bin76.fa_assembly.RAST.CDS.228_mRNA and bin76.fa_assembly.RAST.CDS.228
   KEGG R02091; MetaNetX MNXR97326

29. UTP:uridine 5'-phosphotransferase (rxn00712_c0), EC 2.7.1.48
   UTP + Uridine → UDP + H+ + UMP  (cytosol)
   Genes: bin76.fa_assembly.RAST.CDS.228_mRNA and bin76.fa_assembly.RAST.CDS.228
   KEGG R00967; MetaNetX MNXR105177

30. GTP:uridine 5'-phosphotransferase (rxn00713_c0), EC 2.7.1.48
   GTP + Uridine → GDP + H+ + UMP  (cytosol)
   Genes: bin76.fa_assembly.RAST.CDS.228_mRNA and bin76.fa_assembly.RAST.CDS.228
   Rhea 27653; KEGG R00968; MetaNetX MNXR105163

31. ATP:uridine 5'-phosphotransferase (rxn00709_c0), EC 2.7.1.48
   ATP + Uridine → ADP + H+ + UMP  (cytosol)
   Genes: bin76.fa_assembly.RAST.CDS.228_mRNA and bin76.fa_assembly.RAST.CDS.228
   Rhea 16828, 16826; KEGG R00964; MetaNetX MNXR105162

32. dATP:cytidine 5'-phosphotransferase (rxn01128_c0), EC 2.7.1.48
   dATP + Cytidine ⇌ CMP + H+ + dADP  (cytosol)
   Genes: bin76.fa_assembly.RAST.CDS.228_mRNA and bin76.fa_assembly.RAST.CDS.228
   KEGG R01548; MetaNetX MNXR97172

33. CTP diphosphohydrolase (diphosphate-forming) (rxn00367_c0), EC 3.6.1.65, 3.6.1.-, 3.6.1.8
   H2O + CTP → PPi + CMP + 2 H+  (cytosol)
   Genes: bin76.fa_assembly.RAST.CDS.42_mRNA and bin76.fa_assembly.RAST.CDS.42
   Rhea 27763, 27765; KEGG R00515; MetaNetX MNXR102053

34. ATP:2'-deoxy-5-hydroxymethylcytidine-5'-diphosphate phosphotransferase (rxn00107_c0), EC 2.7.4.6
   ATP + 2'-Deoxy-5-hydroxymethylcytidine-5'-diphosphate → ADP + 2'-Deoxy-5-hydroxymethylcytidine-5'-triphosphate  (cytosol)
   Genes: bin76.fa_assembly.RAST.CDS.1564_mRNA and bin76.fa_assembly.RAST.CDS.1564
   KEGG R00139; MetaNetX MNXR106405

35. 2'-Deoxycytidine 5'-monophosphate phosphohydrolase (rxn01218_c0), EC 3.1.3.-, 3.1.3.5
   H2O + dCMP → Phosphate + Deoxycytidine  (cytosol)
   Genes: bin76.fa_assembly.RAST.CDS.446_mRNA and bin76.fa_assembly.RAST.CDS.446
   Rhea 29366, 29364; KEGG R01664; MetaNetX MNXR102033

36. Cytidine-5'-monophosphate phosphohydrolase (rxn00363_c0), EC 3.1.3.5, 3.1.3.91
   H2O + CMP → Phosphate + Cytidine  (cytosol)
   Genes: bin76.fa_assembly.RAST.CDS.446_mRNA and bin76.fa_assembly.RAST.CDS.446
   Rhea 29370, 29368; KEGG R00511; MetaNetX MNXR102034

37. GTP:cytidine 5'-phosphotransferase (rxn00369_c0), EC 2.7.1.-, 2.7.1.48
   GTP + Cytidine → GDP + CMP + H+  (cytosol)
   Genes: bin76.fa_assembly.RAST.CDS.228_mRNA and bin76.fa_assembly.RAST.CDS.228
   Rhea 28165; KEGG R00517; MetaNetX MNXR97042

38. ATP:cytidine 5'-phosphotransferase (rxn00365_c0), EC 2.7.1.213, 2.7.1.-, 2.7.1.48
   ATP + Cytidine → ADP + CMP + H+  (cytosol)
   Genes: bin76.fa_assembly.RAST.CDS.228_mRNA and bin76.fa_assembly.RAST.CDS.228
   Rhea 24677, 24675; KEGG R00513; MetaNetX MNXR97041

39. UTP:cytidine 5'-phosphotransferase (rxn00368_c0), EC 2.7.1.48
   UTP + Cytidine → UDP + CMP + H+  (cytosol)
   Genes: bin76.fa_assembly.RAST.CDS.228_mRNA and bin76.fa_assembly.RAST.CDS.228
   KEGG R00516; MetaNetX MNXR105173

40. hydrogen-carbonate:L-glutamine amido-ligase (ADP-forming, carbamate-phosphorylating) (rxn00414_c0), EC 6.3.5.5
   H2O + 2 ATP + L-Glutamine + H2CO3 → 2 ADP + Phosphate + L-Glutamate + 2 H+ + Carbamoylphosphate  (cytosol)
   Genes: bin76.fa_assembly.RAST.CDS.92_mRNA and bin76.fa_assembly.RAST.CDS.91 and bin76.fa_assembly.RAST.CDS.91_mRNA and bin76.fa_assembly.RAST.CDS.92
   Rhea 18634, 18636; KEGG R00575; MetaNetX MNXR96485

41. Carbamoyl-phosphate:L-aspartate carbamoyltransferase (rxn01018_c0), EC 2.1.3.2
   L-Aspartate + Carbamoylphosphate → Phosphate + H+ + N-Carbamoyl-L-aspartate  (cytosol)
   Rhea 20016; KEGG R01397; MetaNetX MNXR96080

42. (S)-Dihydroorotate amidohydrolase (rxn01465_c0), EC 3.5.2.3
   N-Carbamoyl-L-aspartate + H+ → S-Dihydroorotate + H2O  (cytosol)
   Rhea 24299; KEGG R01993; MetaNetX MNXR97428

43. (S)-dihydroorotate:NAD+ oxidoreductase (rxn01361_c0), EC 1.3.3.2, 1.3.1.14
   NAD + S-Dihydroorotate → NADH + H+ + Orotate  (cytosol)
   Rhea 13516; KEGG R01869; MetaNetX MNXR97424

44. Orotidine-5'-phosphate:diphosphate phospho-alpha-D-ribosyl-transferase (rxn01362_c0), EC 2.4.2.10
   Orotate + PRPP → PPi + H+ + Orotidylic acid  (cytosol)
   Rhea 10383; KEGG R01870; MetaNetX MNXR102231

45. orotidine-5'-phosphate carboxy-lyase (UMP-forming) (rxn00710_c0), EC 4.1.1.23
   H+ + Orotidylic acid → CO2 + UMP  (cytosol)
   Genes: bin76.fa_assembly.RAST.CDS.1344 and bin76.fa_assembly.RAST.CDS.1344_mRNA
   Rhea 11599, 11597; KEGG R00965; MetaNetX MNXR102190

46. ATP:UDP phosphotransferase (rxn00117_c0), EC 2.7.4.6
   ATP + UDP ⇌ ADP + UTP  (cytosol)
   Genes: bin76.fa_assembly.RAST.CDS.1564_mRNA and bin76.fa_assembly.RAST.CDS.1564
   Rhea 25099, 25101; KEGG R00156; MetaNetX MNXR101935

47. Uridine triphosphate pyrophosphohydrolase (rxn00463_c0), EC 3.6.1.8, 3.6.1.19
   H2O + UTP → PPi + 2 H+ + UMP  (cytosol)
   Genes: bin76.fa_assembly.RAST.CDS.42_mRNA and bin76.fa_assembly.RAST.CDS.42
   Rhea 29396, 29398; KEGG R00662; MetaNetX MNXR102055

48. 2'-Deoxyuridine 5'-triphosphate:oxydized-thioredoxin 2'-oxidoreductase (rxn05236_c0), EC 1.17.4.2
   UTP + trdrd → H2O + dUTP + trdox  (cytosol)
   Genes: bin76.fa_assembly.RAST.CDS.1353 and bin76.fa_assembly.RAST.CDS.1215 and bin76.fa_assembly.RAST.CDS.1353_mRNA and bin76.fa_assembly.RAST.CDS.1215_mRNA
   KEGG R02023; MetaNetX MNXR104079

49. UTP:ammonia ligase(ADP-forming) (rxn00410_c0), EC 6.3.4.2
   ATP + NH3 + UTP → ADP + Phosphate + CTP + 2 H+  (cytosol)
   Rhea 16600, 16598; KEGG R00571; MetaNetX MNXR96944

Genes: bin76.fa_assembly.RAST.CDS.1252, bin76.fa_assembly.RAST.CDS.1252_mRNA, bin76.fa_assembly.RAST.CDS.1564_mRNA, bin76.fa_assembly.RAST.CDS.1564, bin76.fa_assembly.RAST.CDS.228_mRNA, bin76.fa_assembly.RAST.CDS.228, bin76.fa_assembly.RAST.CDS.446_mRNA, bin76.fa_assembly.RAST.CDS.446, bin76.fa_assembly.RAST.CDS.1353, bin76.fa_assembly.RAST.CDS.1215, bin76.fa_assembly.RAST.CDS.1353_mRNA, bin76.fa_assembly.RAST.CDS.1215_mRNA, bin76.fa_assembly.RAST.CDS.1344, bin76.fa_assembly.RAST.CDS.1344_mRNA, bin76.fa_assembly.RAST.CDS.42_mRNA, bin76.fa_assembly.RAST.CDS.42, bin76.fa_assembly.RAST.CDS.498, bin76.fa_assembly.RAST.CDS.498_mRNA, bin76.fa_assembly.RAST.CDS.92_mRNA, bin76.fa_assembly.RAST.CDS.91, bin76.fa_assembly.RAST.CDS.91_mRNA, bin76.fa_assembly.RAST.CDS.92, bin76.fa_assembly.RAST.CDS.1261, bin76.fa_assembly.RAST.CDS.640, bin76.fa_assembly.RAST.CDS.1262, bin76.fa_assembly.RAST.CDS.108, bin76.fa_assembly.RAST.CDS.108_mRNA, bin76.fa_assembly.RAST.CDS.1042, bin76.fa_assembly.RAST.CDS.1042_mRNA, bin76.fa_assembly.RAST.CDS.604, bin76.fa_assembly.RAST.CDS.604_mRNA